One subsystem of AGORA2 Escherichia coli 96 0497, a genome-scale metabolic model of Escherichia coli 96 0497, version 2.01: 15 reactions and 18 genes.

- D-ribulose 5-phosphate(2-) -> 3,4-dihydroxy-2-butanone 4-phosphate + Formate + H+ in the cytosol. 3,4-Dihydroxy-2-butanone-4-phosphate synthase (EC 4.1.99.12), encoded by 869677.4.3298_6.peg. MetaNetX MNXR26412.
- 4-(1-D-Ribitylamino)-5-aminouracil + 3,4-dihydroxy-2-butanone 4-phosphate -> 6,7-Dimethyl-8-(1-D-ribityl)lumazine + 2 H2O + phosphate in the cytosol. riboflavin synthase (EC 2.5.1.9), encoded by 869677.4.248_8.peg. MetaNetX MNXR82301.
- 2 6,7-Dimethyl-8-(1-D-ribityl)lumazine -> 4-(1-D-Ribitylamino)-5-aminouracil + Riboflavin in the cytosol. riboflavin synthase (EC 2.5.1.9), encoded by 869677.4.1759_10.peg. MetaNetX MNXR84099.
- ATP + Riboflavin -> ADP + FMN + H+ in the cytosol. Riboflavin Kinase (EC 2.7.1.26), encoded by 869677.4.4723_19_17.peg. KEGG R00549; MetaNetX MNXR103429.
- FMN + H2O -> phosphate + Riboflavin in the cytosol. Acid Phosphatase (FMN) (EC 3.1.3.2), encoded by WP_000114234.1. MetaNetX MNXR68280.
- ATP + FMN + H+ -> FAD + Diphosphate in the cytosol. FMN Adenylyltransferase (EC 2.7.7.2), encoded by 869677.4.4723_19_17.peg. Rhea 17240; KEGG R00161; MetaNetX MNXR95501.
- FMN + H+ + NADH -> Reduced FMN + NAD+ in the cytosol. FMN reductase (EC 1.5.1.29), encoded by EC960497_RS18935 or WP_001028095.1. MetaNetX MNXR69003.
- 2,5-Diamino-6-(ribosylamino)-4-(3H)-pyrimidinone 5-phosphate + H2O + H+ -> 5-Amino-6-(5-phosphoribosylamino)uracil + Ammonium in the cytosol. diaminohydroxyphosphoribosylaminopryrimidine deaminase (25drapp) (EC 3.5.4.26), encoded by 869677.4.247_2_5.peg.
- 5-Amino-6-(5-phosphoribosylamino)uracil + H+ + NADPH -> 5-Amino-6-(5-phosphoribitylamino)uracil + NADP+ in the cytosol. 5-amino-6-(5-phosphoribosylamino)uracil reductase (EC 1.1.1.193), encoded by 869677.4.247_2_5.peg. MetaNetX MNXR745.
- 5-Amino-6-(5-phosphoribitylamino)uracil + H2O -> 4-(1-D-Ribitylamino)-5-aminouracil + phosphate in the cytosol. pyrimidine phosphatase (EC 3.1.3.-), no gene assigned. MetaNetX MNXR4352.
- 4 Fe2+ + 4 H+ + O2 -> 4 Fe3+ + 2 H2O in the cytosol. Ferroxidase (EC 1.16.3.1), encoded by EC960497_RS19565. MetaNetX MNXR2250.
- GTP + 3 H2O -> 2,5-Diamino-6-hydroxy-4-(5-phosphoribosylamino)-pyrimidine + Formate + 2 H+ + Diphosphate in the cytosol. GTP cyclohydrolase II (EC 3.5.4.25), encoded by 869677.4.1423.peg. MetaNetX MNXR2835.
- 2,5-Diamino-6-hydroxy-4-(5-phosphoribosylamino)-pyrimidine + H2O + H+ -> 5-Amino-6-(5-phosphoribosylamino)uracil + Ammonium in the cytosol. diaminohydroxyphosphoribosylaminopyrimidine deaminase (EC 3.5.4.26), encoded by (EC960497_RS21660 and EC960497_RS21660) or (WP_001295158.1 or EC960497_RS08700). MetaNetX MNXR82287.
- ATP + GTP -> AMP + Guanosine 3-diphosphate 5-triphosphate + H+ in the cytosol. GTP diphosphokinase (EC 2.7.6.5), encoded by EC960497_RS09180 or EC960497_RS04555 or WP_000226815.1. MetaNetX MNXR69192.
- H2O + NMN -> phosphate + N-Ribosylnicotinamide in the cytosol. 5-Nucleotidase (dTMP) (EC 3.1.3.35, 3.1.3.5, 3.1.3.89), encoded by EC960497_RS21320 or EC960497_RS02300. MetaNetX MNXR15016.

Subsystem: Vitamin B2 metabolism